Nitrogen metabolism in Helicobacter pylori 2017
Subsystem of Path2Models BMID000000142361, a genome-scale metabolic model of Helicobacter pylori 2017. It holds 10 reactions and 8 genes.
The model assigns no subsystems; reactions are grouped by the KEGG pathway of their KEGG reaction, so a group may be only a fragment of its pathway. Arrows are two-way because the pipeline did not curate directions.

1. L-Glutamate:ammonia ligase (ADP-forming) (MNXR32767_i), EC 6.3.1.2
   H(+) + L-glutamine zwitterion + ADP + phosphate <=> NH4(+) + ATP + L-glutamate  (intracellular)
   Genes: hp2017_0491

2. L-Glutamate:NADP+ oxidoreductase (deaminating) (MNXR33333_i), EC 1.4.1.13, 1.4.1.2, 1.4.1.3, 1.4.1.4
   H2O + NADP(+) + L-glutamate <=> H(+) + NH4(+) + 2-oxoglutarate + NADPH  (intracellular)
   Genes: hp2017_1027 or hp2017_0660

3. L-glutamate:NAD+ oxidoreductase (deaminating) (MNXR32818_i), EC 1.4.1.2, 1.4.1.3, 1.4.1.4
   H2O + NAD(+) + L-glutamate <=> H(+) + NADH(2-) + NH4(+) + 2-oxoglutarate  (intracellular)
   Genes: hp2017_1027 or hp2017_0660

4. L-glutamate:NAD+ oxidoreductase (transaminating) (MNXR31608_i), EC 1.4.1.14
   H(+) + NADH(2-) + 2-oxoglutarate + L-glutamine zwitterion <=> NAD(+) + 2 L-glutamate  (intracellular)
   Genes: hp2017_0660 or hp2017_1027

5. L-Glutamate:NADP+ oxidoreductase (transaminating) (MNXR31609_i), EC 1.4.1.13
   H(+) + 2-oxoglutarate + L-glutamine zwitterion + NADPH <=> NADP(+) + 2 L-glutamate  (intracellular)
   Genes: hp2017_0660 or hp2017_1027

6. Formamide amidohydrolase (MNXR2273_i), EC 3.5.1.49
   formamide + H2O <=> NH4(+) + formate  (intracellular)
   Genes: hp2017_1194

7. Reduced flavodoxin:dinitrogen oxidoreductase (ATP-hydrolysing) (MNXR59798_i), EC 1.19.6.1
   H2O + ATP + 6 a reduced flavodoxin + dinitrogen <=> 2 NH4(+) + 6 an oxidized flavodoxin + ADP + phosphate  (intracellular)
   Genes: hp2017_1115

8. reduced ferredoxin:dinitrogen oxidoreductase (ATP-hydrolysing) (MNXR56267_i), EC 1.18.6.1
   8 H(+) + 8 reduced ferredoxin + 16 H2O + 16 ATP + dinitrogen <=> 2 NH4(+) + 8 oxidized ferredoxin + 16 ADP + 16 phosphate + H2  (intracellular)
   Genes: hp2017_1115

9. ethylnitronate:oxygen 2-oxidoreductase (nitrite-forming) (MNXR59104_i), EC 1.13.12.16
   H(+) + nitrite + H2O + flavin mononucleotide + acetaldehyde <=> FMNH2 + nitroethane + dioxygen  (intracellular)
   Genes: hp2017_0756

10. carbonate hydro-lyase (carbon-dioxide-forming) (MNXR2856_i), EC 1.6.5.4, 4.2.1.1
   H(+) + bicarbonate <=> CO(2) + H2O  (intracellular)
   Genes: hp2017_0004 or hp2017_1144

Genes: hp2017_1027, hp2017_0660, hp2017_0491, hp2017_1194, hp2017_0756, hp2017_0004, hp2017_1144, hp2017_1115